Caprolactam degradation in Legionella pneumophila subsp. pneumophila ATCC 43290
Subsystem of Path2Models BMID000000141784, a genome-scale metabolic model of Legionella pneumophila subsp. pneumophila ATCC 43290. It holds 2 reactions and 2 genes.
The model assigns no subsystems; reactions are grouped by the KEGG pathway of their KEGG reaction, so a group may be only a fragment of its pathway. Arrows are two-way because the pipeline did not curate directions.

- H(+) + NADH(2-) + 3-oxoadipyl-CoA(5-) <=> 3-hydroxyadipyl-CoA + NAD(+) in the intracellular. (S)-3-hydroxyacyl-CoA:NAD+ oxidoreductase (EC 1.1.1.157, 1.1.1.35), encoded by lp12_1881 or lp12_1534.
- H2O + 2,3-didehydroadipoyl-CoA <=> 3-hydroxyadipyl-CoA in the intracellular. (3S)-3-hydroxyacyl-CoA hydro-lyase (EC 4.2.1.17), encoded by lp12_1534.